photorespiration in an organism or community that the file does not name
Subsystem of genome2 (anttonalberdi/metadeep), a genome-scale metabolic model of an organism or community that the file does not name. It holds 3 reactions and 4 genes.
The model file names no subsystems; reactions are grouped by the subsystem or pathway that their identifiers have in BiGG, VMH, KEGG or MetaCyc, so a group may be only a fragment of its pathway.

1. phosphoglycolate phosphatase
   H2O + 2-phosphoglycolate → glycolate + phosphate  (cytosol)
   Genes: (NODE_92_length_115583_cov_42.311647_9) or (NODE_71_length_132419_cov_44.199775_107)

2. glycolate oxidase
   glycolate + dioxygen → glyoxylate + hydrogen peroxide  (cytosol)
   Genes: NODE_242_length_74186_cov_48.684734_36

3. hydroxypyruvate reductase
   D-glycerate + NAD+ ⇌ H+ + 3-hydroxypyruvate + NADH  (cytosol)
   Genes: NODE_54_length_149201_cov_45.837227_95

Genes: NODE_92_length_115583_cov_42.311647_9, NODE_71_length_132419_cov_44.199775_107, NODE_242_length_74186_cov_48.684734_36, NODE_54_length_149201_cov_45.837227_95